2-Oxocarboxylic acid metabolism - Acinetobacter baumannii MDR-TJ
KEGG pathway abr01210
Organism: Acinetobacter baumannii MDR-TJ (Prokaryotes > Bacteria > other Gammaproteobacteria > Acinetobacter)
The steps and any description are KEGG's general ones. This genome's genes are matched to them by orthology.
Class: Pathway map

[Valine/isoleucine biosynthesis, pyruvate => valine / 2-oxobutanoate => isoleucine (module M00019, complete in this genome)]
1. Pyruvate => (S)-2-Acetolactate. (S)-2-Acetolactate + CO2 <=> 2 Pyruvate (R00226, EC 2.2.1.6). Catalysed by acetolactate synthase I/II/III large subunit: ABTJ_02853, ABTJ_03234; acetolactate synthase I/III small subunit: ABTJ_03233.
2. (S)-2-Acetolactate <=> 3-Hydroxy-3-methyl-2-oxobutanoic acid (R05071, EC 1.1.1.86). Catalysed by ketol-acid reductoisomerase: ABTJ_03232.
3. 3-Hydroxy-3-methyl-2-oxobutanoic acid => (R)-2,3-Dihydroxy-3-methylbutanoate. (R)-2,3-Dihydroxy-3-methylbutanoate + NADP+ <=> 3-Hydroxy-3-methyl-2-oxobutanoic acid + NADPH + H+ (R04440, EC 1.1.1.86). Catalysed by ketol-acid reductoisomerase: ABTJ_03232.
Alternative to steps 2-3: (S)-2-Acetolactate => (R)-2,3-Dihydroxy-3-methylbutanoate. (R)-2,3-Dihydroxy-3-methylbutanoate + NADP+ <=> (S)-2-Acetolactate + NADPH + H+ (R04439, EC 1.1.1.86). Catalysed by ketol-acid reductoisomerase: ABTJ_03232.
4. (R)-2,3-Dihydroxy-3-methylbutanoate => 3-Methyl-2-oxobutanoic acid. (R)-2,3-Dihydroxy-3-methylbutanoate <=> 3-Methyl-2-oxobutanoic acid + H2O (R04441, EC 4.2.1.9). Catalysed by dihydroxy-acid dehydratase: ABTJ_00027.
5. 3-Methyl-2-oxobutanoic acid <=> L-Valine. L-Valine + 2-Oxoglutarate <=> 3-Methyl-2-oxobutanoic acid + L-Glutamate (R01214, EC 2.6.1.42). Catalysed by branched-chain amino acid aminotransferase: ABTJ_00550.
6. New starting compound: 2-Oxobutanoate => (S)-2-Aceto-2-hydroxybutanoate. Pyruvate + 2-Oxobutanoate <=> (S)-2-Aceto-2-hydroxybutanoate + CO2 (R08648, EC 2.2.1.6). Catalysed by acetolactate synthase I/II/III large subunit: ABTJ_02853, ABTJ_03234; acetolactate synthase I/III small subunit: ABTJ_03233.
7. (S)-2-Aceto-2-hydroxybutanoate <=> (R)-3-Hydroxy-3-methyl-2-oxopentanoate (R05069, EC 1.1.1.86). Catalysed by ketol-acid reductoisomerase: ABTJ_03232.
8. (R)-3-Hydroxy-3-methyl-2-oxopentanoate => (R)-2,3-Dihydroxy-3-methylpentanoate. (R)-2,3-Dihydroxy-3-methylpentanoate + NADP+ <=> (R)-3-Hydroxy-3-methyl-2-oxopentanoate + NADPH + H+ (R05068, EC 1.1.1.86). Catalysed by ketol-acid reductoisomerase: ABTJ_03232.
9. (R)-2,3-Dihydroxy-3-methylpentanoate => (S)-3-Methyl-2-oxopentanoic acid. (R)-2,3-Dihydroxy-3-methylpentanoate <=> (S)-3-Methyl-2-oxopentanoic acid + H2O (R05070, EC 4.2.1.9). Catalysed by dihydroxy-acid dehydratase: ABTJ_00027.
10. (S)-3-Methyl-2-oxopentanoic acid <=> L-Isoleucine. L-Isoleucine + 2-Oxoglutarate <=> (S)-3-Methyl-2-oxopentanoic acid + L-Glutamate (R02199, EC 2.6.1.42). Catalysed by branched-chain amino acid aminotransferase: ABTJ_00550.

[Citrate cycle, first carbon oxidation, oxaloacetate => 2-oxoglutarate (module M00010, complete in this genome)]
1. Oxaloacetate + Acetyl-CoA => Citrate. Citrate + CoA <=> Acetyl-CoA + H2O + Oxaloacetate (R00351, EC 2.3.3.1, 2.3.3.5). Catalysed by citrate synthase: ABTJ_00751; 2-methylcitrate synthase: ABTJ_03735.
2. Citrate => Isocitrate. Citrate <=> cis-Aconitate + H2O (R01325, EC 4.2.1.3). Catalysed by aconitate hydratase: ABTJ_03223; aconitate hydratase 2 / 2-methylisocitrate dehydratase: ABTJ_01414. Then: Isocitrate <=> cis-Aconitate + H2O (R01900, EC 4.2.1.3). Catalysed by aconitate hydratase: ABTJ_03223; aconitate hydratase 2 / 2-methylisocitrate dehydratase: ABTJ_01414. Alternatively: Citrate <=> Isocitrate (R01324, EC 4.2.1.3). Catalysed by aconitate hydratase: ABTJ_03223; aconitate hydratase 2 / 2-methylisocitrate dehydratase: ABTJ_01414.
3. Isocitrate => 2-Oxoglutarate. Isocitrate + NADP+ <=> Oxalosuccinate + NADPH + H+ (R01899, EC 1.1.1.42). Catalysed by isocitrate dehydrogenase: ABTJ_01028, ABTJ_01030. Then: Oxalosuccinate <=> 2-Oxoglutarate + CO2 (R00268, EC 1.1.1.42). Catalysed by isocitrate dehydrogenase: ABTJ_01028, ABTJ_01030. Alternatively: Isocitrate + NADP+ <=> 2-Oxoglutarate + CO2 + NADPH + H+ (R00267, EC 1.1.1.42). Catalysed by isocitrate dehydrogenase: ABTJ_01028, ABTJ_01030.

[Ornithine biosynthesis, glutamate => ornithine (module M00028, complete in this genome)]
1. L-Glutamate => N-Acetyl-L-glutamate. Acetyl-CoA + L-Glutamate <=> CoA + N-Acetyl-L-glutamate (R00259, EC 2.3.1.1). Catalysed by glutamate N-acetyltransferase / amino-acid N-acetyltransferase: ABTJ_03120; amino-acid N-acetyltransferase: ABTJ_03783.
2. N-Acetyl-L-glutamate => N-Acetyl-L-glutamate 5-phosphate. ATP + N-Acetyl-L-glutamate <=> ADP + N-Acetyl-L-glutamate 5-phosphate (R02649, EC 2.7.2.8). Catalysed by acetylglutamate kinase: ABTJ_02924.
3. N-Acetyl-L-glutamate 5-phosphate => N-Acetyl-L-glutamate 5-semialdehyde. N-Acetyl-L-glutamate 5-semialdehyde + Orthophosphate + NADP+ <=> N-Acetyl-L-glutamate 5-phosphate + NADPH + H+ (R03443, EC 1.2.1.38). Catalysed by N-acetyl-gamma-glutamyl-phosphate reductase: ABTJ_01686.
4. N-Acetyl-L-glutamate 5-semialdehyde => N-Acetylornithine. N-Acetylornithine + 2-Oxoglutarate <=> N-Acetyl-L-glutamate 5-semialdehyde + L-Glutamate (R02283, EC 2.6.1.11). Catalysed by acetylornithine/N-succinyldiaminopimelate aminotransferase: ABTJ_01659.
5. N-Acetylornithine => L-Ornithine. N-Acetylornithine + L-Glutamate <=> L-Ornithine + N-Acetyl-L-glutamate (R02282, EC 2.3.1.35). Catalysed by glutamate N-acetyltransferase / amino-acid N-acetyltransferase: ABTJ_03120.

[Leucine biosynthesis, 2-oxoisovalerate => 2-oxoisocaproate (module M00432, complete in this genome)]
1. 3-Methyl-2-oxobutanoic acid + Acetyl-CoA => alpha-Isopropylmalate. alpha-Isopropylmalate + CoA <=> Acetyl-CoA + 3-Methyl-2-oxobutanoic acid + H2O (R01213, EC 2.3.3.13). Catalysed by 2-isopropylmalate synthase: ABTJ_03301.
2. alpha-Isopropylmalate => (2R,3S)-3-Isopropylmalate. alpha-Isopropylmalate <=> 2-Isopropylmaleate + H2O (R03968, EC 4.2.1.33). Catalysed by 3-isopropylmalate/(R)-2-methylmalate dehydratase large subunit: ABTJ_03359; 3-isopropylmalate/(R)-2-methylmalate dehydratase small subunit: ABTJ_03358. Then: (2R,3S)-3-Isopropylmalate <=> 2-Isopropylmaleate + H2O (R04001, EC 4.2.1.33). Catalysed by 3-isopropylmalate/(R)-2-methylmalate dehydratase large subunit: ABTJ_03359; 3-isopropylmalate/(R)-2-methylmalate dehydratase small subunit: ABTJ_03358.
3. (2R,3S)-3-Isopropylmalate => 4-Methyl-2-oxopentanoate. (2R,3S)-3-Isopropylmalate + NAD+ <=> (2S)-2-Isopropyl-3-oxosuccinate + NADH + H+ (R04426, EC 1.1.1.85). Catalysed by 3-isopropylmalate dehydrogenase: ABTJ_03356. Then: 4-Methyl-2-oxopentanoate + CO2 <=> (2S)-2-Isopropyl-3-oxosuccinate (R01652). Non-enzymatic.

[Ectoine biosynthesis, aspartate => ectoine (module M00033, partly present)]
1. L-Aspartate => 4-Phospho-L-aspartate. ATP + L-Aspartate <=> ADP + 4-Phospho-L-aspartate (R00480, EC 2.7.2.4). Catalysed by aspartate kinase: ABTJ_02555.
2. 4-Phospho-L-aspartate => L-Aspartate 4-semialdehyde. L-Aspartate 4-semialdehyde + Orthophosphate + NADP+ <=> 4-Phospho-L-aspartate + NADPH + H+ (R02291, EC 1.2.1.11). Catalysed by aspartate-semialdehyde dehydrogenase: ABTJ_03347.
3. L-Aspartate 4-semialdehyde => L-2,4-Diaminobutanoate. L-Glutamate + L-Aspartate 4-semialdehyde <=> 2-Oxoglutarate + L-2,4-Diaminobutanoate (R06977, EC 2.6.1.76). Catalysed by diaminobutyrate-2-oxoglutarate transaminase: ABTJ_01054.
4. L-2,4-Diaminobutanoate => N(gamma)-Acetyldiaminobutyrate. Reaction R06978. No gene is listed for this step.
5. N(gamma)-Acetyldiaminobutyrate => Ectoine. Reaction R06979. No gene is listed for this step.

[Isoleucine biosynthesis, pyruvate => 2-oxobutanoate (module M00535, partly present)]
1. Pyruvate => (R)-2-Methylmalate. Reaction R07399. No gene is listed for this step.
2. (R)-2-Methylmalate => 2-Methylmaleate. (R)-2-Methylmalate <=> 2-Methylmaleate + H2O (R03896, EC 4.2.1.35). Catalysed by 3-isopropylmalate/(R)-2-methylmalate dehydratase large subunit: ABTJ_03359; 3-isopropylmalate/(R)-2-methylmalate dehydratase small subunit: ABTJ_03358.
3. 2-Methylmaleate => D-erythro-3-Methylmalate. 2-Methylmaleate + H2O <=> D-erythro-3-Methylmalate (R03898, EC 4.2.1.35). Catalysed by 3-isopropylmalate/(R)-2-methylmalate dehydratase large subunit: ABTJ_03359; 3-isopropylmalate/(R)-2-methylmalate dehydratase small subunit: ABTJ_03358.
4. D-erythro-3-Methylmalate => 2-Oxobutanoate. 2-Oxobutanoate + CO2 + NADH + H+ <=> D-erythro-3-Methylmalate + NAD+ (R00994, EC 1.1.1.85). Catalysed by 3-isopropylmalate dehydrogenase: ABTJ_03356.

[Further reactions]
2-Oxoglutarate <=> L-Glutamate. L-Alanine + 2-Oxoglutarate <=> Pyruvate + L-Glutamate (R00258, EC 2.6.1.2). Catalysed by alanine-synthesizing transaminase: ABTJ_02203.
Links 2-Oxoglutarate + L-Phenylalanine and L-Glutamate + Phenylpyruvate. L-Phenylalanine + 2-Oxoglutarate <=> Phenylpyruvate + L-Glutamate (R00694, EC 2.6.1.1). Catalysed by aspartate aminotransferase: ABTJ_00929.
Links 2-Oxoglutarate + L-Tyrosine and L-Glutamate + 3-(4-Hydroxyphenyl)pyruvate. L-Tyrosine + 2-Oxoglutarate <=> 3-(4-Hydroxyphenyl)pyruvate + L-Glutamate (R00734, EC 2.6.1.1). Catalysed by aspartate aminotransferase: ABTJ_00929.
2-Oxoglutarate => Succinyl-CoA. 2-Oxoglutarate + CoA + NAD+ <=> Succinyl-CoA + CO2 + NADH + H+ (R08549, EC 1.2.1.105). Catalysed by 2-oxoglutarate dehydrogenase E1 component: ABTJ_00756; dihydrolipoyl dehydrogenase: ABTJ_00519, ABTJ_00758, ABTJ_01970; 2-oxoglutarate dehydrogenase E2 component (dihydrolipoamide succinyltransferase): ABTJ_00757.
2-Oxoadipate => Glutaryl-CoA. 2-Oxoadipate + CoA + NAD+ <=> Glutaryl-CoA + CO2 + NADH + H+ (R01933, EC 1.2.1.-). Catalysed by dihydrolipoyl dehydrogenase: ABTJ_00519, ABTJ_00758, ABTJ_01970; 2-oxoglutarate dehydrogenase E2 component (dihydrolipoamide succinyltransferase): ABTJ_00757.
Pyruvate => Acetyl-CoA. Pyruvate + CoA + NAD+ <=> Acetyl-CoA + CO2 + NADH + H+ (R00209, EC 1.2.1.104). Catalysed by pyruvate dehydrogenase E1 component: ABTJ_00153; dihydrolipoyl dehydrogenase: ABTJ_00519, ABTJ_00758, ABTJ_01970; pyruvate dehydrogenase E2 component (dihydrolipoyllysine-residue acetyltransferase): ABTJ_00154, ABTJ_01971.
3-Methyl-2-oxobutanoic acid => 2-Methylpropanoyl-CoA. 3-Methyl-2-oxobutanoic acid + CoA + NAD+ <=> 2-Methylpropanoyl-CoA + CO2 + NADH + H+ (R01210, EC 1.2.1.25). Catalysed by dihydrolipoyl dehydrogenase: ABTJ_00519, ABTJ_00758, ABTJ_01970.
2-Oxobutanoate <=> (S)-2-Aminobutanoate. (S)-2-Aminobutanoate + 2-Oxoglutarate <=> 2-Oxobutanoate + L-Glutamate (R10991, EC 2.6.1.42). Catalysed by branched-chain amino acid aminotransferase: ABTJ_00550.
(S)-3-Methyl-2-oxopentanoic acid => (S)-2-Methylbutanoyl-CoA. (S)-3-Methyl-2-oxopentanoic acid + CoA + NAD+ <=> (S)-2-Methylbutanoyl-CoA + CO2 + NADH + H+ (R03171, EC 1.2.1.25). Catalysed by dihydrolipoyl dehydrogenase: ABTJ_00519, ABTJ_00758, ABTJ_01970.
Oxaloacetate <=> L-Aspartate. L-Aspartate + 2-Oxoglutarate <=> Oxaloacetate + L-Glutamate (R00355, EC 2.6.1.1). Catalysed by aspartate aminotransferase: ABTJ_00929.
alpha-Isopropylmalate => (2R,3S)-3-Isopropylmalate. (2R,3S)-3-Isopropylmalate <=> alpha-Isopropylmalate (R10170, EC 4.2.1.33). Catalysed by 3-isopropylmalate/(R)-2-methylmalate dehydratase large subunit: ABTJ_03359; 3-isopropylmalate/(R)-2-methylmalate dehydratase small subunit: ABTJ_03358.
(2R,3S)-3-Isopropylmalate => 4-Methyl-2-oxopentanoate. (2R,3S)-3-Isopropylmalate + NAD+ <=> 4-Methyl-2-oxopentanoate + CO2 + NADH + H+ (R10052, EC 1.1.1.85). Catalysed by 3-isopropylmalate dehydrogenase: ABTJ_03356.
4-Methyl-2-oxopentanoate <=> L-Leucine. L-Leucine + 2-Oxoglutarate <=> 4-Methyl-2-oxopentanoate + L-Glutamate (R01090, EC 2.6.1.42). Catalysed by branched-chain amino acid aminotransferase: ABTJ_00550.
4-Methyl-2-oxopentanoate => 3-Methylbutanoyl-CoA. 4-Methyl-2-oxopentanoate + CoA + NAD+ <=> 3-Methylbutanoyl-CoA + CO2 + NADH + H+ (R01651, EC 1.2.1.25). Catalysed by dihydrolipoyl dehydrogenase: ABTJ_00519, ABTJ_00758, ABTJ_01970.
2-(2'-Methylthio)ethylmalic acid <=> 3-(2'-Methylthio)ethylmalic acid (R08620, EC 4.2.1.170). Catalysed by 3-isopropylmalate/(R)-2-methylmalate dehydratase large subunit: ABTJ_03359.
Links 2-Oxo-5-methylthiopentanoic acid and Homomethionine. 2-Oxo-5-methylthiopentanoic acid + L-Amino acid <=> Homomethionine + 2-Oxo acid (R08622, EC 2.6.1.-). Catalysed by branched-chain amino acid aminotransferase: ABTJ_00550.
2-(3'-Methylthio)propylmalic acid <=> 3-(3'-Methylthio)propylmalic acid (R08624, EC 4.2.1.170). Catalysed by 3-isopropylmalate/(R)-2-methylmalate dehydratase large subunit: ABTJ_03359.
Links 2-Oxo-6-methylthiohexanoic acid and Dihomomethionine. 2-Oxo-6-methylthiohexanoic acid + L-Amino acid <=> Dihomomethionine + 2-Oxo acid (R08626, EC 2.6.1.-). Catalysed by branched-chain amino acid aminotransferase: ABTJ_00550.
2-(4'-Methylthio)butylmalic acid <=> 3-(4'-Methylthio)butylmalic acid (R08628, EC 4.2.1.170). Catalysed by 3-isopropylmalate/(R)-2-methylmalate dehydratase large subunit: ABTJ_03359.
2-(5'-Methylthio)pentylmalic acid <=> 3-(5'-Methylthio)pentylmalic acid (R08634, EC 4.2.1.170). Catalysed by 3-isopropylmalate/(R)-2-methylmalate dehydratase large subunit: ABTJ_03359.
2-(6'-Methylthio)hexylmalic acid <=> 3-(6'-Methylthio)hexylmalic acid (R08641, EC 4.2.1.170). Catalysed by 3-isopropylmalate/(R)-2-methylmalate dehydratase large subunit: ABTJ_03359.
2-(7'-Methylthio)heptylmalic acid <=> 3-(7'-Methylthio)heptylmalic acid (R08645, EC 4.2.1.170). Catalysed by 3-isopropylmalate/(R)-2-methylmalate dehydratase large subunit: ABTJ_03359.

[Modules complete in this genome]
Valine/isoleucine biosynthesis, pyruvate => valine / 2-oxobutanoate => isoleucine (M00019)
Ornithine biosynthesis, glutamate => ornithine (M00028)
Citrate cycle, first carbon oxidation, oxaloacetate => 2-oxoglutarate (M00010)
Citrate cycle, second carbon oxidation, 2-oxoglutarate => oxaloacetate (M00011)
Leucine biosynthesis, 2-oxoisovalerate => 2-oxoisocaproate (M00432)
Pyruvate oxidation, pyruvate => acetyl-CoA (M00307)
